De Novo Triacylglycerol Biosynthesis TG(22:2(13Z,16Z)/22:5(7Z,10Z,13Z,16Z,19Z)/24:0) (SMP0092361, PW093382)

Organism: Rattus norvegicus
Category: Metabolic

Description:
A triglyceride (TG, triacylglycerol, TAG, or triacylglyceride) is an ester derived from glycerol and three fatty acids. Triglycerides are the main constituents of body fat in humans and other animals, as well as vegetable fat. They are also present in the blood to enable the bidirectional transference of adipose fat and blood glucose from the liver, and are a major component of human skin oils (Wikipedia). De novo biosynthesis of triglycerides is also known as the phosphatidic acid pathway, and it is mainly associated with the liver and adipose tissue. All membrane-localized enzymes are coloured dark green in the image. First, dihydroxyacetone phosphate (or glycerone phosphate) from glycolysis is used by the cytosolic enzyme glycerol-3-phosphate dehydrogenase [NAD(+)] to synthesize sn-glycerol 3-phosphate. Second, the mitochondrial outer membrane enzyme glycerol-3-phosphate acyltransferase esterifies an acyl-group to the sn-1 position of sn-glycerol 3-phosphate to form 1-acyl-sn-glycerol 3-phosphate (lysophosphatidic acid or LPA). The next three steps are localized to the endoplasmic reticulum membrane. The enzyme 1-acyl-sn-glycerol-3-phosphate acyltransferase converts LPA into phosphatidic acid (1,2-diacyl-sn-glycerol 3-phosphate) by esterifying an acyl-group to the sn-2 position of the glycerol backbone. Next, magnesium-dependent phosphatidate phosphatase catalyzes the conversion of phosphatidic acid into diacylglycerol. Last, the enzyme diacylglycerol O-acyltransferase synthesizes triacylglycerol from diacylglycerol and a fatty acyl-CoA.

Reactions and transport:
1. NADH + Dihydroxyacetone phosphate + Hydrogen Ion => NAD + Glycerol 3-phosphate; enzyme: Glycerol-3-phosphate dehydrogenase [NAD(+)], cytoplasmic (Gpd1l)
2. Docosadienoyl-CoA + Glycerol 3-phosphate => Coenzyme A + LPA(22:2(13Z,16Z)/0:0); enzyme: Glycerol-3-phosphate acyltransferase 2, mitochondrial (Gpat2)
3. Transport: LPA(22:2(13Z,16Z)/0:0) [Mitochondrial Outer Membrane] => LPA(22:2(13Z,16Z)/0:0) [Endoplasmic Reticulum Membrane]
4. Clupanodonoyl-CoA + LPA(22:2(13Z,16Z)/0:0) => Coenzyme A + PA(22:2(13Z,16Z)/22:5(7Z,10Z,13Z,16Z,19Z)); enzyme: 1-acylglycerol-3-phosphate O-acyltransferase 1
5. Water + PA(22:2(13Z,16Z)/22:5(7Z,10Z,13Z,16Z,19Z)) => DG(22:2(13Z,16Z)/22:5(7Z,10Z,13Z,16Z,19Z)/0:0) + Phosphate; enzyme: Lipin 2
6. Tetracosanoyl-CoA + DG(22:2(13Z,16Z)/22:5(7Z,10Z,13Z,16Z,19Z)/0:0) => Coenzyme A + TG(22:2(13Z,16Z)/22:5(7Z,10Z,13Z,16Z,19Z)/24:0); enzyme: Diacylglycerol O-acyltransferase (Dgat1)

Linked pathways:
Glycolysis via Dihydroxyacetone phosphate

Proteins:
Glycerol-3-phosphate dehydrogenase [NAD(+)] (Gpd1l, D3ZAP9); Glycerol-3-phosphate acyltransferase 2, mitochondrial (Gpat2, D3ZI76); 1-acylglycerol-3-phosphate O-acyltransferase 1; Lipin 2; Diacylglycerol O-acyltransferase 1 (Dgat1, Q9ERM3)

Metabolites:
Clupanodonoyl-CoA; Coenzyme A; DG(22:2(13Z,16Z)/22:5(7Z,10Z,13Z,16Z,19Z)/0:0); Dihydroxyacetone phosphate; Docosadienoyl-CoA; Glycerol 3-phosphate; Hydrogen Ion; LPA(22:2(13Z,16Z)/0:0); NAD; NADH; PA(22:2(13Z,16Z)/22:5(7Z,10Z,13Z,16Z,19Z)); Phosphate; TG(22:2(13Z,16Z)/22:5(7Z,10Z,13Z,16Z,19Z)/24:0); Tetracosanoyl-CoA; Water